PRO transport in Acinetobacter baumannii strain 470.3774
Subsystem of iCN718 strain model 470.3774, a genome-scale metabolic model of Acinetobacter baumannii strain 470.3774. It holds 3 reactions and 4 genes.

- ATP C10H12N5O13P3 [cytosol] + H2O [cytosol] + L-Proline [extracellular space] → ADP C10H12N5O10P2 [cytosol] + H+ [cytosol] + Phosphate [cytosol] + L-Proline [cytosol]. L-proline transport via ABC system, encoded by ABAYE3090.
- H+ [extracellular space] + L-Proline [extracellular space] → H+ [cytosol] + L-Proline [cytosol]. L proline reversible transport via proton symport, encoded by ABAYE1328 or ABAYE2834.
- Sodium [extracellular space] + L-Proline [extracellular space] → Sodium [cytosol] + L-Proline [cytosol]. Na+/Proline-L symporter, encoded by ABAYE2105.